Transport, extracellular in an organism or community that the file does not name
Subsystem of SRR9206234.asm1 (Gibbons-Lab/2021_microbiome_course_data), a genome-scale metabolic model of an organism or community that the file does not name. It holds 39 reactions and 30 genes.
The model file names no subsystems; reactions are grouped by the subsystem or pathway that their identifiers have in BiGG, VMH, KEGG or MetaCyc, so a group may be only a fragment of its pathway.

reaction | equation | compartment | EC | gene rule | PMID
L arabinitol transport via passive diffusion | L Arabinitol [extracellular space] <=> L Arabinitol [cytosol] | several | - | - | -
Acetaldehyde reversible transport | Acetaldehyde [extracellular space] <=> Acetaldehyde [cytosol] | several | - | none (spontaneous) | -
Transport of N-Acetyl-L-Glutamate, Diffusion | N-Acetyl-L-glutamate [cytosol] <=> N-Acetyl-L-glutamate [extracellular space] | several | - | - | -
L alanine reversible transport via proton symport | L-Alanine [extracellular space] + H+ [extracellular space] => L-Alanine [cytosol] + H+ [cytosol] | several | - | k141_89_111 | -
Alanine-Sodium symporter | L-Alanine [extracellular space] + Sodium [extracellular space] => L-Alanine [cytosol] + Sodium [cytosol] | several | - | k141_82_191 or k141_86_142 or k141_89_111 | -
L arganine reversible transport via proton symport | L-Arginine [extracellular space] + H+ [extracellular space] => L-Arginine [cytosol] + H+ [cytosol] | several | - | k141_86_142 | -
ARGtiDF | L-Arginine [extracellular space] <=> L-Arginine [cytosol] | several | - | k141_86_142 | -
L-asparagine transport in via sodium symport | L-Asparagine [extracellular space] + Sodium [extracellular space] => L-Asparagine [cytosol] + Sodium [cytosol] | several | - | k141_82_191 | -
CAATPS | ATP [cytosol] + 2 Calcium [cytosol] + H2O [cytosol] => ADP [cytosol] + 2 Calcium [extracellular space] + H+ [extracellular space] + Phosphate [cytosol] | several | - | k141_47_15 | -
CO2 transporter via diffusion | CO2 [extracellular space] <=> CO2 [cytosol] | several | - | none (spontaneous) | -
Deoxyribose transport via ABC system | ATP [cytosol] + Deoxyribose [extracellular space] + H2O [cytosol] => ADP [cytosol] + Deoxyribose [cytosol] + H+ [cytosol] + Phosphate [cytosol] | several | - | k141_29_44 | -
D lactate transport via proton symport | H+ [extracellular space] + D-Lactate [extracellular space] => H+ [cytosol] + D-Lactate [cytosol] | several | - | k141_29_68 | -
Iron  II  transport | Fe2+ [extracellular space] => Fe2+ [cytosol] | several | - | k141_26_33 or k141_48_46 or k141_60_85 or k141_82_39 or k141_89_104 | -
Glycoaldehydye reversible transport | Glycolaldehyde [extracellular space] <=> Glycolaldehyde [cytosol] | several | - | - | -
D-glucose transport in via proton symport | D-Glucose [extracellular space] + H+ [extracellular space] => D-Glucose [cytosol] + H+ [cytosol] | several | - | k141_91_4 or k141_92_70 | -
Glycolate transport via proton symport, reversible | Glycolate [extracellular space] + H+ [extracellular space] => Glycolate [cytosol] + H+ [cytosol] | several | - | k141_29_68 | -
Glycerol transport via channel | Glycerol [cytosol] <=> Glycerol [extracellular space] | several | - | k141_94_134 | -
Glycine reversible transport via proton symport | Glycine [extracellular space] + H+ [extracellular space] => Glycine [cytosol] + H+ [cytosol] | several | - | k141_89_111 | -
Glycine transport via sodium symport | Glycine [extracellular space] + Sodium [extracellular space] => Glycine [cytosol] + Sodium [cytosol] | several | - | k141_82_191 | -
Guanine transport | Guanine [extracellular space] <=> Guanine [cytosol] | several | - | k141_31_66 | -
H2O transport via diffusion | H2O [extracellular space] <=> H2O [cytosol] | several | - | k141_92_70 or k141_94_134 (can also be spontaneous) | -
Potassium reversible transport  via proton symport | H+ [extracellular space] + Potassium [extracellular space] => H+ [cytosol] + Potassium [cytosol] | several | - | k141_29_60 or k141_60_106 | -
Lactose transport via proton symport | H+ [extracellular space] + Lactose [extracellular space] => H+ [cytosol] + Lactose [cytosol] | several | - | - | -
LYStiDF | L-Lysine [extracellular space] <=> L-Lysine [cytosol] | several | - | k141_86_142 | -
L lactate reversible transport via proton symport | H+ [extracellular space] + L-Lactate [extracellular space] => H+ [cytosol] + L-Lactate [cytosol] | several | - | k141_29_68 | -
D mannose transport in via proton symport | H+ [extracellular space] + D-Mannose [extracellular space] => H+ [cytosol] + D-Mannose [cytosol] | several | - | k141_11_2 or k141_47_51 or k141_85_25 | -
Sodium proton antiporter  HNA is 11 | H+ [extracellular space] + Sodium [cytosol] => H+ [cytosol] + Sodium [extracellular space] | several | - | k141_35_67 or k141_56_34 or k141_60_16 or k141_60_63 | -
Ammonia reversible transport | Ammonium [extracellular space] <=> Ammonium [cytosol] | several | - | k141_35_161 | -
NO transport (diffusion) | Nitric oxide [extracellular space] <=> Nitric oxide [cytosol] | several | - | - | -
Octadecenoate  n C181  transport in via uniport | Octadecenoate (n-C18:1) [extracellular space] <=> Octadecenoate (n-C18:1) [cytosol] | several | - | - | -
Ornithine transport via diffusion | Ornithine [extracellular space] <=> Ornithine [cytosol] | several | - | k141_86_142 | -
Heme transport | Protoheme [extracellular space] <=> Protoheme [cytosol] | several | - | - | -
L proline reversible transport via proton symport | H+ [extracellular space] + L-Proline [extracellular space] => H+ [cytosol] + L-Proline [cytosol] | several | - | k141_25_144 | -
Spermidine transport in via proton antiport | H+ [extracellular space] + Spermidine [cytosol] => H+ [cytosol] + Spermidine [extracellular space] | several | - | - | -
Succinate transport via proton symport | H+ [extracellular space] + Succinate [extracellular space] => H+ [cytosol] + Succinate [cytosol] | several | - | k141_23_93 | -
Thymine reversible transport via facilated diffusion | Thymine [extracellular space] <=> Thymine [cytosol] | several | - | k141_31_66 | -
Uracil transport via facilated diffusion | Uracil [extracellular space] <=> Uracil [cytosol] | several | - | k141_31_66 or k141_92_168 | -
Urea transport via facilitate diffusion | Urea [extracellular space] <=> Urea [cytosol] | several | - | k141_7_6 or k141_94_134 | -
D xylose reversible transport | D-Xylose [extracellular space] <=> D-Xylose [cytosol] | several | - | k141_56_22 or k141_85_25 | -

Genes: k141_89_111, k141_82_191, k141_86_142, k141_47_15, k141_29_44, k141_29_68, k141_26_33, k141_48_46, k141_60_85, k141_82_39, k141_89_104, k141_91_4, k141_92_70, k141_94_134, k141_31_66, k141_29_60, k141_60_106, k141_11_2, k141_47_51, k141_85_25, k141_35_67, k141_56_34, k141_60_16, k141_60_63, k141_35_161, k141_25_144, k141_23_93, k141_92_168, k141_7_6, k141_56_22